One subsystem of KBase model GCF_000242255.2, a genome-scale metabolic model of Frateuria aurantia DSM 6220: 8 reactions and 10 genes.
The model file names no subsystems; reactions are grouped by the subsystem or pathway that their identifiers have in BiGG, VMH, KEGG or MetaCyc, so a group may be only a fragment of its pathway.

1. Nicotinamide amidohydrolase, EC 3.5.1.19, 3.5.1.4
   H2O + Nicotinamide → NH3 + Niacin  (cytosol)
   Genes: FRAAU_RS13165

2. Nicotinate D-ribonucleotide:diphosphate phosphoribosyltransferase, EC 2.4.2.11
   PPi + Nicotinate ribonucleotide ⇌ PRPP + Niacin  (cytosol)
   Genes: FRAAU_RS05555

3. Nicotinate-nucleotide:pyrophosphate phosphoribosyltransferase (carboxylating), EC 2.4.2.19
   H+ + PRPP + Quinolinate → CO2 + PPi + Nicotinate ribonucleotide  (cytosol)
   Genes: FRAAU_RS16375 and FRAAU_RS11075

4. ATP:nicotinamide-nucleotide adenylyltransferase, EC 2.7.7.1, 2.7.7.18
   ATP + Nicotinate ribonucleotide ⇌ PPi + Deamido-NAD  (cytosol)
   Genes: FRAAU_RS07735

5. Deamido-NAD+:L-glutamine amido-ligase (AMP-forming), EC 6.3.5.1
   H2O + ATP + L-Glutamine + Deamido-NAD → NAD + PPi + AMP + L-Glutamate + 2 H+  (cytosol)
   Genes: FRAAU_RS14320

6. deamido-NAD+:ammonia ligase (AMP-forming), EC 6.3.1.5, 6.3.5.1
   ATP + NH3 + Deamido-NAD → NAD + PPi + AMP + 2 H+  (cytosol)
   Genes: FRAAU_RS14320

7. NADPH:NAD+ oxidoreductase (B-specific), EC 1.6.1.1, 1.6.1.2, 1.6.1.3
   NAD + NADPH ⇌ NADH + NADP  (cytosol)
   Genes: (FRAAU_RS08015 and FRAAU_RS08010) or FRAAU_RS08020

8. ATP:NAD+ 2'-phosphotransferase, EC 2.7.1.23
   ATP + NAD ⇌ NADP + ADP + H+  (cytosol)
   Genes: FRAAU_RS09335

Subsystem: Nicotinate and nicotinamide metabolism